One subsystem of SRR9220424.asm1 (Gibbons-Lab/2021_microbiome_course_data), a genome-scale metabolic model of an organism or community that the file does not name: 5 reactions and 6 genes.
The model file names no subsystems; reactions are grouped by the subsystem or pathway that their identifiers have in BiGG, VMH, KEGG or MetaCyc, so a group may be only a fragment of its pathway.

1. Salicin 6-phosphate glucohydrolase
   H2O + Salicin 6-phosphate <=> 2-(Hydroxymethyl)phenol + Beta D glucose 6 phosphate  (cytosol)
   Genes: k79_0_13

2. Glyceraldehyde-3-phosphate dehydrogenase
   Glyceraldehyde 3-phosphate + NAD+ + Phosphate => 3-Phospho-D-glyceroyl phosphate + NADH + H+  (cytosol)
   Genes: k79_102_9

3. Phosphofructokinase (s7p)
   ATP + Sedoheptulose 7-phosphate => ADP + Sedoheptulose 1,7-bisphosphate + H+  (cytosol)
   Genes: k79_19_15

4. D-ribulokinase (reversible)
   ATP + D-Ribulose => ADP + D-Ribulose 5-phosphate + H+  (cytosol)
   Genes: k79_551_3

5. Succinate dehydrogenase dehydrogenase (menaquinone 8 as acceptor)
   FAD + 2 H+ + Menaquinone 7 + Succinate => FADH2 + Fumarate + Menaquinol 7  (cytosol)
   Genes: k79_214_86 and k79_214_87

Genes: k79_0_13, k79_102_9, k79_19_15, k79_551_3, k79_214_86, k79_214_87

Subsystem: Energy Production and Conversion